A KEGG organism pathway
Organism: Magnolia sinica (Eukaryotes > Plants > other Core angiosperms > Magnolia family) (part 3 of 13)
Genes are placed on KEGG's reference pathway by orthology. The organism may not use every step.

[Reaction sequence 15 (genes listed for only part of it)]
3. 5'-Phosphoribosylglycinamide <=> 5'-Phosphoribosyl-N-formylglycinamide. 10-Formyltetrahydrofolate + 5'-Phosphoribosylglycinamide <=> Tetrahydrofolate + 5'-Phosphoribosyl-N-formylglycinamide (R04325, EC 2.1.2.2). Catalysed by phosphoribosylglycinamide formyltransferase: 131219586.
4. 5'-Phosphoribosyl-N-formylglycinamide <=> 2-(Formamido)-N1-(5'-phosphoribosyl)acetamidine. ATP + 5'-Phosphoribosyl-N-formylglycinamide + L-Glutamine + H2O <=> ADP + Orthophosphate + 2-(Formamido)-N1-(5'-phosphoribosyl)acetamidine + L-Glutamate (R04463, EC 6.3.5.3). Catalysed by phosphoribosylformylglycinamidine synthase: 131243641, 131252960.
5. 2-(Formamido)-N1-(5'-phosphoribosyl)acetamidine <=> Aminoimidazole ribotide. ATP + 2-(Formamido)-N1-(5'-phosphoribosyl)acetamidine <=> ADP + Orthophosphate + Aminoimidazole ribotide (R04208, EC 6.3.3.1). Catalysed by phosphoribosylformylglycinamidine cyclo-ligase: 131230907.
6. Aminoimidazole ribotide <=> 5-Carboxyamino-1-(5-phospho-D-ribosyl)imidazole. Reaction R07404. No gene is listed for this step.
7. 5-Carboxyamino-1-(5-phospho-D-ribosyl)imidazole <=> 1-(5-Phospho-D-ribosyl)-5-amino-4-imidazolecarboxylate. Reaction R07405. No gene is listed for this step.
Alternative to steps 6-7: Aminoimidazole ribotide <=> 1-(5-Phospho-D-ribosyl)-5-amino-4-imidazolecarboxylate. 1-(5-Phospho-D-ribosyl)-5-amino-4-imidazolecarboxylate <=> Aminoimidazole ribotide + CO2 (R04209, EC 4.1.1.21). Catalysed by phosphoribosylaminoimidazole carboxylase: 131251449.
8. 1-(5-Phospho-D-ribosyl)-5-amino-4-imidazolecarboxylate <=> 1-(5'-Phosphoribosyl)-5-amino-4-(N-succinocarboxamide)-imidazole. ATP + 1-(5-Phospho-D-ribosyl)-5-amino-4-imidazolecarboxylate + L-Aspartate <=> ADP + Orthophosphate + 1-(5'-Phosphoribosyl)-5-amino-4-(N-succinocarboxamide)-imidazole (R04591, EC 6.3.2.6). Catalysed by phosphoribosylaminoimidazole-succinocarboxamide synthase: 131242394.
9. 1-(5'-Phosphoribosyl)-5-amino-4-(N-succinocarboxamide)-imidazole <=> 1-(5'-Phosphoribosyl)-5-amino-4-imidazolecarboxamide. 1-(5'-Phosphoribosyl)-5-amino-4-(N-succinocarboxamide)-imidazole <=> Fumarate + 1-(5'-Phosphoribosyl)-5-amino-4-imidazolecarboxamide (R04559, EC 4.3.2.2). Catalysed by adenylosuccinate lyase: 131234699.
10. 1-(5'-Phosphoribosyl)-5-amino-4-imidazolecarboxamide <=> 1-(5'-Phosphoribosyl)-5-formamido-4-imidazolecarboxamide. 10-Formyltetrahydrofolate + 1-(5'-Phosphoribosyl)-5-amino-4-imidazolecarboxamide <=> Tetrahydrofolate + 1-(5'-Phosphoribosyl)-5-formamido-4-imidazolecarboxamide (R04560, EC 2.1.2.3). Catalysed by phosphoribosylaminoimidazolecarboxamide formyltransferase / IMP cyclohydrolase: 131253193.
11. 1-(5'-Phosphoribosyl)-5-formamido-4-imidazolecarboxamide <=> IMP. IMP + H2O <=> 1-(5'-Phosphoribosyl)-5-formamido-4-imidazolecarboxamide (R01127, EC 3.5.4.10). Catalysed by phosphoribosylaminoimidazolecarboxamide formyltransferase / IMP cyclohydrolase: 131253193.

[Reaction sequence 16 (genes listed for only part of it)]
1. L-Methionine <=> S-Adenosyl-L-methionine. Orthophosphate + Diphosphate + S-Adenosyl-L-methionine <=> ATP + L-Methionine + H2O (R00177, EC 2.5.1.6). Catalysed by S-adenosylmethionine synthetase: 131226273, 131229717, 131231862, 131231863.
2. S-Adenosyl-L-methionine <=> S-Adenosylmethioninamine. S-Adenosyl-L-methionine + H+ <=> S-Adenosylmethioninamine + CO2 (R00178, EC 4.1.1.50). Catalysed by S-adenosylmethionine decarboxylase: 131226163, 131255623, 131257986.
3. S-Adenosylmethioninamine <=> 5'-Methylthioadenosine. S-Adenosylmethioninamine + Putrescine <=> 5'-Methylthioadenosine + Spermidine (R01920, EC 2.5.1.16). Catalysed by spermidine synthase: 131241237, 131255565.
4. 5'-Methylthioadenosine <=> 5-Methylthio-D-ribose. 5'-Methylthioadenosine + H2O <=> Adenine + 5-Methylthio-D-ribose (R01401, EC 3.2.2.16). Catalysed by 5'-methylthioadenosine nucleosidase: 131237349.
5. 5-Methylthio-D-ribose <=> S-Methyl-5-thio-D-ribose 1-phosphate. ATP + 5-Methylthio-D-ribose <=> ADP + S-Methyl-5-thio-D-ribose 1-phosphate (R04143, EC 2.7.1.100). Catalysed by 5-methylthioribose kinase: 131219088, 131219207.
6. S-Methyl-5-thio-D-ribose 1-phosphate <=> S-Methyl-5-thio-D-ribulose 1-phosphate (R04420, EC 5.3.1.23). Catalysed by methylthioribose-1-phosphate isomerase: 131227111.
7. S-Methyl-5-thio-D-ribulose 1-phosphate <=> 2,3-Diketo-5-methylthiopentyl-1-phosphate. S-Methyl-5-thio-D-ribulose 1-phosphate <=> 2,3-Diketo-5-methylthiopentyl-1-phosphate + H2O (R07392, EC 4.2.1.109). Catalysed by methylthioribulose 1-phosphate dehydratase / enolase-phosphatase E1: 131240910, 131245506.
8. 2,3-Diketo-5-methylthiopentyl-1-phosphate <=> 2-Hydroxy-3-keto-5-methylthiopentenyl-1-phosphate. Reaction R07393. No gene is listed for this step.
9. 2-Hydroxy-3-keto-5-methylthiopentenyl-1-phosphate <=> 1,2-Dihydroxy-5-(methylthio)pent-1-en-3-one. Reaction R07394. No gene is listed for this step.
Alternative to steps 8-9: 2,3-Diketo-5-methylthiopentyl-1-phosphate <=> 1,2-Dihydroxy-5-(methylthio)pent-1-en-3-one. 2,3-Diketo-5-methylthiopentyl-1-phosphate + H2O <=> 1,2-Dihydroxy-5-(methylthio)pent-1-en-3-one + Orthophosphate (R07395, EC 3.1.3.77). Catalysed by methylthioribulose 1-phosphate dehydratase / enolase-phosphatase E1: 131240910, 131245506.
10. 1,2-Dihydroxy-5-(methylthio)pent-1-en-3-one <=> 4-Methylthio-2-oxobutanoic acid. 1,2-Dihydroxy-5-(methylthio)pent-1-en-3-one + Oxygen <=> 4-Methylthio-2-oxobutanoic acid + Formate (R07364, EC 1.13.11.54). Catalysed by 1,2-dihydroxy-3-keto-5-methylthiopentene dioxygenase: 131248858, 131248861.
11. 4-Methylthio-2-oxobutanoic acid => L-Methionine. 4-Methylthio-2-oxobutanoic acid + L-Glutamate <=> L-Methionine + 2-Oxoglutarate (R07396, EC 2.6.1.5). Catalysed by tyrosine aminotransferase: 131241143, 131245251, 131245252, 131245253. Alternatively: L-Glutamine + 4-Methylthio-2-oxobutanoic acid <=> 2-Oxoglutaramate + L-Methionine (R12507, EC 2.6.1.117). Catalysed by L-glutamine---4-(methylsulfanyl)-2-oxobutanoate aminotransferase: 131236431.

[Reaction sequence 17]
1. L-Glutamate <=> L-Glutamyl-tRNA(Glu). tRNA(Glu) + L-Glutamate + ATP <=> L-Glutamyl-tRNA(Glu) + Diphosphate + AMP (R05578, EC 6.1.1.17). Catalysed by glutamyl-tRNA synthetase: 131219232, 131224862, 131247015.
2. L-Glutamyl-tRNA(Glu) <=> (S)-4-Amino-5-oxopentanoate. L-Glutamyl-tRNA(Glu) + NADPH + H+ <=> (S)-4-Amino-5-oxopentanoate + tRNA(Glu) + NADP+ (R04109, EC 1.2.1.70). Catalysed by glutamyl-tRNA reductase: 131218774, 131229200.
3. (S)-4-Amino-5-oxopentanoate <=> 5-Aminolevulinate. 5-Aminolevulinate <=> (S)-4-Amino-5-oxopentanoate (R02272, EC 5.4.3.8). Catalysed by glutamate-1-semialdehyde 2,1-aminomutase: 131246697.
4. 5-Aminolevulinate <=> Porphobilinogen. 2 5-Aminolevulinate <=> Porphobilinogen + 2 H2O (R00036, EC 4.2.1.24). Catalysed by porphobilinogen synthase: 131255647.
5. Porphobilinogen <=> Hydroxymethylbilane. 4 Porphobilinogen + H2O <=> Hydroxymethylbilane + 4 Ammonia (R00084, EC 2.5.1.61). Catalysed by hydroxymethylbilane synthase: 131220997.
6. Hydroxymethylbilane <=> Uroporphyrinogen III. Hydroxymethylbilane <=> Uroporphyrinogen III + H2O (R03165, EC 4.2.1.75). Catalysed by uroporphyrinogen-III synthase: 131242442.
7. Uroporphyrinogen III <=> Coproporphyrinogen III. Uroporphyrinogen III <=> Coproporphyrinogen III + 4 CO2 (R03197, EC 4.1.1.37). Catalysed by uroporphyrinogen decarboxylase: 131245115, 131253568.
8. Coproporphyrinogen III <=> Protoporphyrinogen IX. Coproporphyrinogen III + Oxygen <=> Protoporphyrinogen IX + 2 CO2 + 2 H2O (R03220, EC 1.3.3.3). Catalysed by coproporphyrinogen III oxidase: 131221146.
9. Protoporphyrinogen IX <=> Protoporphyrin. Protoporphyrinogen IX + 3 Oxygen <=> Protoporphyrin + 3 Hydrogen peroxide (R03222, EC 1.3.3.4). Catalysed by protoporphyrinogen/coproporphyrinogen III oxidase: 131225153, 131246312.
10. Protoporphyrin <=> Heme. Protoporphyrin + Fe2+ <=> Heme + 2 H+ (R00310, EC 4.98.1.1). Catalysed by protoporphyrin/coproporphyrin ferrochelatase: 131222843, 131242754.

[Reaction sequence 18 (genes listed for only part of it)]
1. Chorismate <=> Isochorismate (R01717, EC 5.4.4.2). Catalysed by menaquinone-specific isochorismate synthase: 131248838; isochorismate synthase / 2-succinyl-5-enolpyruvyl-6-hydroxy-3-cyclohexene-1-carboxylate synthase / 2-succinyl-6-hydroxy-2,4-cyclohexadiene-1-carboxylate synthase / o-succinylbenzoate synthase: 131255652.
2. Isochorismate <=> 2-Succinyl-5-enolpyruvyl-6-hydroxy-3-cyclohexene-1-carboxylate. Isochorismate + 2-Oxoglutarate <=> 2-Succinyl-5-enolpyruvyl-6-hydroxy-3-cyclohexene-1-carboxylate + CO2 (R08165, EC 2.2.1.9). Catalysed by isochorismate synthase / 2-succinyl-5-enolpyruvyl-6-hydroxy-3-cyclohexene-1-carboxylate synthase / 2-succinyl-6-hydroxy-2,4-cyclohexadiene-1-carboxylate synthase / o-succinylbenzoate synthase: 131255652.
3. 2-Succinyl-5-enolpyruvyl-6-hydroxy-3-cyclohexene-1-carboxylate <=> (1R,6R)-6-Hydroxy-2-succinylcyclohexa-2,4-diene-1-carboxylate. 2-Succinyl-5-enolpyruvyl-6-hydroxy-3-cyclohexene-1-carboxylate <=> (1R,6R)-6-Hydroxy-2-succinylcyclohexa-2,4-diene-1-carboxylate + Pyruvate (R08166, EC 4.2.99.20). Catalysed by isochorismate synthase / 2-succinyl-5-enolpyruvyl-6-hydroxy-3-cyclohexene-1-carboxylate synthase / 2-succinyl-6-hydroxy-2,4-cyclohexadiene-1-carboxylate synthase / o-succinylbenzoate synthase: 131255652.
4. (1R,6R)-6-Hydroxy-2-succinylcyclohexa-2,4-diene-1-carboxylate <=> 2-Succinylbenzoate. 2-Succinylbenzoate + H2O <=> (1R,6R)-6-Hydroxy-2-succinylcyclohexa-2,4-diene-1-carboxylate (R04031, EC 4.2.1.113). Catalysed by isochorismate synthase / 2-succinyl-5-enolpyruvyl-6-hydroxy-3-cyclohexene-1-carboxylate synthase / 2-succinyl-6-hydroxy-2,4-cyclohexadiene-1-carboxylate synthase / o-succinylbenzoate synthase: 131255652.
5. 2-Succinylbenzoate <=> 2-Succinylbenzoyl-CoA. ATP + 2-Succinylbenzoate + CoA <=> AMP + Diphosphate + 2-Succinylbenzoyl-CoA (R04030, EC 6.2.1.26). Catalysed by o-succinylbenzoate---CoA ligase: 131220781.
6. 2-Succinylbenzoyl-CoA <=> 1,4-Dihydroxy-2-naphthoyl-CoA. 2-Succinylbenzoyl-CoA <=> 1,4-Dihydroxy-2-naphthoyl-CoA + H2O (R07263, EC 4.1.3.36). Catalysed by naphthoate synthase: 131234772.
7. 1,4-Dihydroxy-2-naphthoyl-CoA <=> 1,4-Dihydroxy-2-naphthoate. 1,4-Dihydroxy-2-naphthoyl-CoA + H2O <=> 1,4-Dihydroxy-2-naphthoate + CoA (R07262, EC 3.1.2.28). Catalysed by 1,4-dihydroxy-2-naphthoyl-CoA hydrolase: 131225262, 131225798, 131230821, 131231217.
8. 1,4-Dihydroxy-2-naphthoate <=> 2-Carboxy-1,4-naphthoquinone. Reaction R12254. No gene is listed for this step.
9. 2-Carboxy-1,4-naphthoquinone + Phytyl diphosphate <=> 2-Phytyl-1,4-naphthoquinone. Phytyl diphosphate + 2-Carboxy-1,4-naphthoquinone <=> 2-Phytyl-1,4-naphthoquinone + Diphosphate + CO2 (R12255, EC 2.5.1.130). Catalysed by 2-carboxy-1,4-naphthoquinone phytyltransferase: 131242331.
10. 2-Phytyl-1,4-naphthoquinone <=> Demethylphylloquinol. 2-Phytyl-1,4-naphthoquinone + NADPH + H+ <=> Demethylphylloquinol + NADP+ (R11061, EC 1.6.5.12). Catalysed by demethylphylloquinone reductase: 131242549.
11. Demethylphylloquinol <=> Phylloquinol. Demethylphylloquinol + S-Adenosyl-L-methionine <=> Phylloquinol + S-Adenosyl-L-homocysteine (R04994, EC 2.1.1.329). Catalysed by demethylphylloquinol methyltransferase: 131237856.

[Reaction sequence 19]
1. GTP <=> 2,5-Diamino-6-(5-phospho-D-ribosylamino)pyrimidin-4(3H)-one. GTP + 4 H2O <=> Formate + 2,5-Diamino-6-(5-phospho-D-ribosylamino)pyrimidin-4(3H)-one + 2 Orthophosphate (R00425, EC 3.5.4.25). Catalysed by 3,4-dihydroxy 2-butanone 4-phosphate synthase / GTP cyclohydrolase II: 131238039, 131234497, 131236066, 131242361, 131247045, 131253016.
2. 2,5-Diamino-6-(5-phospho-D-ribosylamino)pyrimidin-4(3H)-one <=> 5-Amino-6-(5'-phosphoribosylamino)uracil. 2,5-Diamino-6-(5-phospho-D-ribosylamino)pyrimidin-4(3H)-one + H2O <=> 5-Amino-6-(5'-phosphoribosylamino)uracil + Ammonia (R03459, EC 3.5.4.26). Catalysed by diaminohydroxyphosphoribosylaminopyrimidine deaminase / 5-amino-6-(5-phosphoribosylamino)uracil reductase: 131230861, 131246420.
3. 5-Amino-6-(5'-phosphoribosylamino)uracil <=> 5-Amino-6-(5'-phospho-D-ribitylamino)uracil. 5-Amino-6-(5'-phospho-D-ribitylamino)uracil + NADP+ <=> 5-Amino-6-(5'-phosphoribosylamino)uracil + NADPH + H+ (R03458, EC 1.1.1.193). Catalysed by diaminohydroxyphosphoribosylaminopyrimidine deaminase / 5-amino-6-(5-phosphoribosylamino)uracil reductase: 131230861, 131246420.
4. 5-Amino-6-(5'-phospho-D-ribitylamino)uracil <=> 5-Amino-6-(1-D-ribitylamino)uracil. 5-Amino-6-(5'-phospho-D-ribitylamino)uracil + H2O <=> 5-Amino-6-(1-D-ribitylamino)uracil + Orthophosphate (R07280, EC 3.1.3.104). Catalysed by FMN hydrolase / 5-amino-6-(5-phospho-D-ribitylamino)uracil phosphatase: 131240004.
5. New starting compound: D-Ribulose 5-phosphate <=> L-3,4-Dihydroxybutan-2-one 4-phosphate. D-Ribulose 5-phosphate <=> L-3,4-Dihydroxybutan-2-one 4-phosphate + Formate (R07281, EC 4.1.99.12). Catalysed by 3,4-dihydroxy 2-butanone 4-phosphate synthase: 131238039; 3,4-dihydroxy 2-butanone 4-phosphate synthase / GTP cyclohydrolase II: 131238039, 131234497, 131236066, 131242361, 131247045, 131253016.
6. 5-Amino-6-(1-D-ribitylamino)uracil + L-3,4-Dihydroxybutan-2-one 4-phosphate <=> 6,7-Dimethyl-8-(D-ribityl)lumazine. 5-Amino-6-(1-D-ribitylamino)uracil + L-3,4-Dihydroxybutan-2-one 4-phosphate <=> 6,7-Dimethyl-8-(D-ribityl)lumazine + 2 H2O + Orthophosphate (R04457, EC 2.5.1.78). Catalysed by 6,7-dimethyl-8-ribityllumazine synthase: 131240282.
7. 6,7-Dimethyl-8-(D-ribityl)lumazine <=> Riboflavin. 2 6,7-Dimethyl-8-(D-ribityl)lumazine <=> Riboflavin + 5-Amino-6-(1-D-ribitylamino)uracil (R00066, EC 2.5.1.9). Catalysed by riboflavin synthase: 131245241.
8. Riboflavin <=> FMN. ATP + Riboflavin <=> ADP + FMN (R00549, EC 2.7.1.26). Catalysed by riboflavin kinase / FMN hydrolase: 131241018, 131241019, 131245747.
9. FMN <=> FAD. ATP + FMN <=> Diphosphate + FAD (R00161, EC 2.7.7.2). Catalysed by FAD synthetase: 131242505.

[Reaction sequence 20]
1. L-Leucine <=> 4-Methyl-2-oxopentanoate. L-Leucine + 2-Oxoglutarate <=> 4-Methyl-2-oxopentanoate + L-Glutamate (R01090, EC 2.6.1.42). Catalysed by branched-chain amino acid aminotransferase: 131218828, 131228976.
2. 4-Methyl-2-oxopentanoate + Enzyme N6-(lipoyl)lysine => [Dihydrolipoyllysine-residue (2-methylpropanoyl)transferase] S-(3-methylbutanoyl)dihydrolipoyllysine. 4-Methyl-2-oxopentanoate + Thiamin diphosphate <=> 3-Methyl-1-hydroxybutyl-ThPP + CO2 (R07601, EC 1.2.4.4). Catalysed by 2-oxoisovalerate dehydrogenase E1 component subunit alpha: 131242633; 2-oxoisovalerate dehydrogenase E1 component subunit beta: 131249256, 131249257. Then: 3-Methyl-1-hydroxybutyl-ThPP + Enzyme N6-(lipoyl)lysine <=> [Dihydrolipoyllysine-residue (2-methylpropanoyl)transferase] S-(3-methylbutanoyl)dihydrolipoyllysine + Thiamin diphosphate (R07602, EC 1.2.4.4). Catalysed by 2-oxoisovalerate dehydrogenase E1 component subunit alpha: 131242633; 2-oxoisovalerate dehydrogenase E1 component subunit beta: 131249256, 131249257.
3. [Dihydrolipoyllysine-residue (2-methylpropanoyl)transferase] S-(3-methylbutanoyl)dihydrolipoyllysine <=> 3-Methylbutanoyl-CoA + Enzyme N6-(dihydrolipoyl)lysine. 3-Methylbutanoyl-CoA + Enzyme N6-(dihydrolipoyl)lysine <=> CoA + [Dihydrolipoyllysine-residue (2-methylpropanoyl)transferase] S-(3-methylbutanoyl)dihydrolipoyllysine (R04097, EC 2.3.1.168). Catalysed by 2-oxoisovalerate dehydrogenase E2 component (dihydrolipoyl transacylase): 131230657.
4. Enzyme N6-(dihydrolipoyl)lysine <=> Enzyme N6-(lipoyl)lysine. Enzyme N6-(dihydrolipoyl)lysine + NAD+ <=> Enzyme N6-(lipoyl)lysine + NADH + H+ (R07618, EC 1.8.1.4). Catalysed by dihydrolipoyl dehydrogenase: 131224778, 131225910, 131230859.
5. From the product of step 3: 3-Methylbutanoyl-CoA <=> 3-Methylcrotonyl-CoA. 3-Methylbutanoyl-CoA + FAD <=> 3-Methylcrotonyl-CoA + FADH2 (R04095, EC 1.3.8.4, 1.3.8.7). Catalysed by acyl-CoA dehydrogenase: 131224781; isovaleryl-CoA dehydrogenase: 131253336.
6. 3-Methylcrotonyl-CoA <=> 3-Methylglutaconyl-CoA. ATP + 3-Methylcrotonyl-CoA + HCO3- <=> ADP + Orthophosphate + 3-Methylglutaconyl-CoA (R04138, EC 6.4.1.4). Catalysed by 3-methylcrotonyl-CoA carboxylase alpha subunit: 131221274; 3-methylcrotonyl-CoA carboxylase beta subunit: 131236417.
7. 3-Methylglutaconyl-CoA <=> (S)-3-Hydroxy-3-methylglutaryl-CoA. (S)-3-Hydroxy-3-methylglutaryl-CoA <=> 3-Methylglutaconyl-CoA + H2O (R02085, EC 4.2.1.18). Catalysed by methylglutaconyl-CoA hydratase: 131248195.
8. (S)-3-Hydroxy-3-methylglutaryl-CoA <=> Acetoacetate. (S)-3-Hydroxy-3-methylglutaryl-CoA <=> Acetyl-CoA + Acetoacetate (R01360, EC 4.1.3.4). Catalysed by hydroxymethylglutaryl-CoA lyase: 131226825, 131227188, 131251006.

[Reaction sequence 21 (genes listed for only part of it)]
1. L-Aspartate <=> 4-Phospho-L-aspartate. ATP + L-Aspartate <=> ADP + 4-Phospho-L-aspartate (R00480, EC 2.7.2.4). Catalysed by aspartate kinase: 131239314, 131239318, 131239322, 131241418; bifunctional aspartokinase / homoserine dehydrogenase 1: 131222710.
2. 4-Phospho-L-aspartate <=> L-Aspartate 4-semialdehyde. L-Aspartate 4-semialdehyde + Orthophosphate + NADP+ <=> 4-Phospho-L-aspartate + NADPH + H+ (R02291, EC 1.2.1.11). Catalysed by aspartate-semialdehyde dehydrogenase: 131243477.
3. L-Aspartate 4-semialdehyde <=> L-Homoserine. L-Homoserine + NAD+ <=> L-Aspartate 4-semialdehyde + NADH + H+ (R01773, EC 1.1.1.3). Catalysed by bifunctional aspartokinase / homoserine dehydrogenase 1: 131222710. Alternatively: L-Homoserine + NADP+ <=> L-Aspartate 4-semialdehyde + NADPH + H+ (R01775, EC 1.1.1.3). Catalysed by bifunctional aspartokinase / homoserine dehydrogenase 1: 131222710.
4. L-Homoserine <=> O-Succinyl-L-homoserine. Reaction R01777. No gene is listed for this step.
5. O-Succinyl-L-homoserine <=> L-Cystathionine. O-Succinyl-L-homoserine + L-Cysteine <=> L-Cystathionine + Succinate (R03260, EC 2.5.1.48). Catalysed by cystathionine gamma-synthase: 131233455.
6. From the product of step 3: L-Homoserine <=> O-Phospho-L-homoserine. ATP + L-Homoserine <=> ADP + O-Phospho-L-homoserine (R01771, EC 2.7.1.39). Catalysed by homoserine kinase: 131217347, 131217361, 131225206, 131257992, 131257993.
7. O-Phospho-L-homoserine <=> L-Cystathionine. O-Phospho-L-homoserine + L-Cysteine <=> L-Cystathionine + Orthophosphate (R13363, EC 2.5.1.160). Catalysed by plant cystathionine gamma-synthase: 131233455.
8. L-Cystathionine <=> L-Homocysteine. L-Cystathionine + H2O <=> L-Homocysteine + Ammonia + Pyruvate (R01286, EC 4.4.1.13). Catalysed by cysteine-S-conjugate beta-lyase: 131234472.
9. L-Homocysteine <=> L-Methionine. 5-Methyltetrahydropteroyltri-L-glutamate + L-Homocysteine <=> Tetrahydropteroyltri-L-glutamate + L-Methionine (R04405, EC 2.1.1.14). Catalysed by 5-methyltetrahydropteroyltriglutamate--homocysteine methyltransferase: 131233863, 131233959, 131249205.

[Reaction sequence 22]
1. D-Glyceraldehyde 3-phosphate + Pyruvate <=> 1-Deoxy-D-xylulose 5-phosphate. Pyruvate + D-Glyceraldehyde 3-phosphate <=> 1-Deoxy-D-xylulose 5-phosphate + CO2 (R05636, EC 2.2.1.7). Catalysed by 1-deoxy-D-xylulose-5-phosphate synthase: 131217131, 131217132, 131217133, 131229347, 131230706, 131255716, 131256794.
2. 1-Deoxy-D-xylulose 5-phosphate <=> 2-C-Methyl-D-erythritol 4-phosphate. 2-C-Methyl-D-erythritol 4-phosphate + NADP+ <=> 1-Deoxy-D-xylulose 5-phosphate + NADPH + H+ (R05688, EC 1.1.1.267). Catalysed by 1-deoxy-D-xylulose-5-phosphate reductoisomerase: 131234812, 131237718.
3. 2-C-Methyl-D-erythritol 4-phosphate <=> 4-(Cytidine 5'-diphospho)-2-C-methyl-D-erythritol. 2-C-Methyl-D-erythritol 4-phosphate + CTP <=> 4-(Cytidine 5'-diphospho)-2-C-methyl-D-erythritol + Diphosphate (R05633, EC 2.7.7.60). Catalysed by 2-C-methyl-D-erythritol 4-phosphate cytidylyltransferase: 131242710.
4. 4-(Cytidine 5'-diphospho)-2-C-methyl-D-erythritol <=> 2-Phospho-4-(cytidine 5'-diphospho)-2-C-methyl-D-erythritol. 4-(Cytidine 5'-diphospho)-2-C-methyl-D-erythritol + ATP <=> 2-Phospho-4-(cytidine 5'-diphospho)-2-C-methyl-D-erythritol + ADP (R05634, EC 2.7.1.148). Catalysed by 4-diphosphocytidyl-2-C-methyl-D-erythritol kinase: 131227297, 131236332.
5. 2-Phospho-4-(cytidine 5'-diphospho)-2-C-methyl-D-erythritol <=> 2-C-Methyl-D-erythritol 2,4-cyclodiphosphate. 2-Phospho-4-(cytidine 5'-diphospho)-2-C-methyl-D-erythritol <=> 2-C-Methyl-D-erythritol 2,4-cyclodiphosphate + CMP (R05637, EC 4.6.1.12). Catalysed by 2-C-methyl-D-erythritol 2,4-cyclodiphosphate synthase: 131231169, 131248828.
6. 2-C-Methyl-D-erythritol 2,4-cyclodiphosphate <=> 1-Hydroxy-2-methyl-2-butenyl 4-diphosphate. 2-C-Methyl-D-erythritol 2,4-cyclodiphosphate + 2 Reduced ferredoxin <=> 1-Hydroxy-2-methyl-2-butenyl 4-diphosphate + H2O + 2 Oxidized ferredoxin (R08689, EC 1.17.7.1). Catalysed by (E)-4-hydroxy-3-methylbut-2-enyl-diphosphate synthase: 131240326. Alternatively: 1-Hydroxy-2-methyl-2-butenyl 4-diphosphate + H2O + Oxidized flavodoxin <=> 2-C-Methyl-D-erythritol 2,4-cyclodiphosphate + Reduced flavodoxin (R10859, EC 1.17.7.3). Catalysed by (E)-4-hydroxy-3-methylbut-2-enyl-diphosphate synthase: 131240326.
7. 1-Hydroxy-2-methyl-2-butenyl 4-diphosphate <=> Isopentenyl diphosphate. 1-Hydroxy-2-methyl-2-butenyl 4-diphosphate + 2 Reduced ferredoxin + 2 H+ <=> Isopentenyl diphosphate + 2 Oxidized ferredoxin + H2O (R05884, EC 1.17.7.4). Catalysed by 4-hydroxy-3-methylbut-2-en-1-yl diphosphate reductase: 131229896.
8. Isopentenyl diphosphate <=> Dimethylallyl diphosphate (R01123, EC 5.3.3.2). Catalysed by isopentenyl-diphosphate Delta-isomerase: 131246421.

[Reaction sequence 23]
1. L-Aspartate <=> 4-Phospho-L-aspartate. Reaction R00480 (131239314, 131239318, 131239322, 131241418, 131222710), as in step 1 of reaction sequence 21.
2. 4-Phospho-L-aspartate <=> L-Aspartate 4-semialdehyde. Reaction R02291 (131243477), as in step 2 of reaction sequence 21.
3. L-Aspartate 4-semialdehyde <=> (2S,4S)-4-Hydroxy-2,3,4,5-tetrahydrodipicolinate. L-Aspartate 4-semialdehyde + Pyruvate <=> (2S,4S)-4-Hydroxy-2,3,4,5-tetrahydrodipicolinate + H2O (R10147, EC 4.3.3.7). Catalysed by 4-hydroxy-tetrahydrodipicolinate synthase: 131252832.
4. (2S,4S)-4-Hydroxy-2,3,4,5-tetrahydrodipicolinate <=> 2,3,4,5-Tetrahydrodipicolinate. 2,3,4,5-Tetrahydrodipicolinate + NAD+ + H2O <=> (2S,4S)-4-Hydroxy-2,3,4,5-tetrahydrodipicolinate + NADH + H+ (R04198, EC 1.17.1.8). Catalysed by 4-hydroxy-tetrahydrodipicolinate reductase: 131221632. Alternatively: 2,3,4,5-Tetrahydrodipicolinate + NADP+ + H2O <=> (2S,4S)-4-Hydroxy-2,3,4,5-tetrahydrodipicolinate + NADPH + H+ (R04199, EC 1.17.1.8). Catalysed by 4-hydroxy-tetrahydrodipicolinate reductase: 131221632.
5. 2,3,4,5-Tetrahydrodipicolinate <=> LL-2,6-Diaminoheptanedioate. LL-2,6-Diaminoheptanedioate + 2-Oxoglutarate <=> 2,3,4,5-Tetrahydrodipicolinate + L-Glutamate + H2O (R07613, EC 2.6.1.83). Catalysed by LL-diaminopimelate aminotransferase: 131219507, 131232537.
6. LL-2,6-Diaminoheptanedioate <=> meso-2,6-Diaminoheptanedioate (R02735, EC 5.1.1.7). Catalysed by diaminopimelate epimerase: 131253004.
7. meso-2,6-Diaminoheptanedioate <=> L-Lysine. meso-2,6-Diaminoheptanedioate <=> L-Lysine + CO2 (R00451, EC 4.1.1.20). Catalysed by diaminopimelate decarboxylase: 131234847.

[Reaction sequence 24]
1. ADP <=> dADP. dADP + Thioredoxin disulfide + H2O <=> Thioredoxin + ADP (R02017, EC 1.17.4.1). Catalysed by ribonucleoside-diphosphate reductase subunit M1: 131225021, 131236137, 131242469; ribonucleoside-diphosphate reductase subunit M2: 131226126, 131239492, 131246786.
2. dADP <=> dATP. ATP + dADP <=> ADP + dATP (R01137, EC 2.7.4.6). Catalysed by nucleoside-diphosphate kinase: 131241217, 131248053, 131255648.
3. New starting compound: GDP <=> dGDP. dGDP + Thioredoxin disulfide + H2O <=> GDP + Thioredoxin (R02019, EC 1.17.4.1). Catalysed by ribonucleoside-diphosphate reductase subunit M1: 131225021, 131236137, 131242469; ribonucleoside-diphosphate reductase subunit M2: 131226126, 131239492, 131246786.
4. dGDP <=> dGTP. ATP + dGDP <=> ADP + dGTP (R01857, EC 2.7.4.6). Catalysed by nucleoside-diphosphate kinase: 131241217, 131248053, 131255648.
5. New starting compound: CDP <=> dCDP. dCDP + Thioredoxin disulfide + H2O <=> Thioredoxin + CDP (R02024, EC 1.17.4.1). Catalysed by ribonucleoside-diphosphate reductase subunit M1: 131225021, 131236137, 131242469; ribonucleoside-diphosphate reductase subunit M2: 131226126, 131239492, 131246786.
6. dCDP <=> dCTP. ATP + dCDP <=> ADP + dCTP (R02326, EC 2.7.4.6). Catalysed by nucleoside-diphosphate kinase: 131241217, 131248053, 131255648.
7. New starting compound: UDP <=> dUDP. dUDP + Thioredoxin disulfide + H2O <=> Thioredoxin + UDP (R02018, EC 1.17.4.1). Catalysed by ribonucleoside-diphosphate reductase subunit M1: 131225021, 131236137, 131242469; ribonucleoside-diphosphate reductase subunit M2: 131226126, 131239492, 131246786.
8. dUDP <=> dUTP. ATP + dUDP <=> ADP + dUTP (R02331, EC 2.7.4.6). Catalysed by nucleoside-diphosphate kinase: 131241217, 131248053, 131255648.

[Reaction sequence 25]
1. Oxaloacetate + Acetyl-CoA <=> Citrate. Citrate + CoA <=> Acetyl-CoA + H2O + Oxaloacetate (R00351, EC 2.3.3.1). Catalysed by citrate synthase: 131219475, 131222378, 131240932, 131245485.
2. Citrate <=> Isocitrate. Citrate <=> cis-Aconitate + H2O (R01325, EC 4.2.1.3). Catalysed by aconitate hydratase: 131226125, 131237214, 131240291. Then: Isocitrate <=> cis-Aconitate + H2O (R01900, EC 4.2.1.3). Catalysed by aconitate hydratase: 131226125, 131237214, 131240291. Alternatively: Citrate <=> Isocitrate (R01324, EC 4.2.1.3). Catalysed by aconitate hydratase: 131226125, 131237214, 131240291.
3. Isocitrate <=> 2-Oxoglutarate. Isocitrate + NADP+ <=> Oxalosuccinate + NADPH + H+ (R01899, EC 1.1.1.42). Catalysed by isocitrate dehydrogenase: 131234448, 131240875, 131240876. Then: Oxalosuccinate <=> 2-Oxoglutarate + CO2 (R00268, EC 1.1.1.42). Catalysed by isocitrate dehydrogenase: 131234448, 131240875, 131240876. Alternatively: Isocitrate + NADP+ <=> 2-Oxoglutarate + CO2 + NADPH + H+ (R00267, EC 1.1.1.42). Catalysed by isocitrate dehydrogenase: 131234448, 131240875, 131240876. Alternatively: Isocitrate + NAD+ <=> 2-Oxoglutarate + CO2 + NADH + H+ (R00709, EC 1.1.1.41). Catalysed by isocitrate dehydrogenase (NAD+): 131229518, 131230403, 131253066.

[Reaction sequence 26]
1. D-Fructose 6-phosphate <=> D-Mannose 6-phosphate. D-Mannose 6-phosphate <=> D-Fructose 6-phosphate (R00772, EC 5.3.1.8). Catalysed by mannose-6-phosphate isomerase: 131234710.
2. D-Mannose 6-phosphate <=> D-Mannose 1-phosphate (R01818, EC 5.4.2.8). Catalysed by phosphomannomutase: 131230962, 131231306.
3. D-Mannose 1-phosphate <=> GDP-mannose. GTP + D-Mannose 1-phosphate <=> Diphosphate + GDP-mannose (R00885, EC 2.7.7.13). Catalysed by mannose-1-phosphate guanylyltransferase: 131226289, 131236334, 131243829, 131248170, 131249709, 131250696, 131252779, 131252784, 131252785, 131252786, 131252787, 131252789, 131252793, 131253827.
4. GDP-mannose <=> GDP-L-galactose (R00889, EC 5.1.3.18). Catalysed by GDP-D-mannose 3', 5'-epimerase: 131232682, 131248929.
5. GDP-L-galactose <=> beta-L-Galactose 1-phosphate. GDP-L-galactose + D-Mannose 1-phosphate <=> beta-L-Galactose 1-phosphate + GDP-mannose (R07678, EC 2.7.7.69). Catalysed by GDP-L-galactose phosphorylase: 131240707, 131244363, 131251291.
6. beta-L-Galactose 1-phosphate <=> L-Galactose. beta-L-Galactose 1-phosphate + H2O <=> L-Galactose + Orthophosphate (R07674, EC 3.1.3.93). Catalysed by inositol-phosphate phosphatase / L-galactose 1-phosphate phosphatase: 131219545; inositol-phosphate phosphatase / L-galactose 1-phosphate phosphatase / histidinol-phosphatase: 131237920.
7. L-Galactose <=> L-Galactono-1,4-lactone. L-Galactose + NAD+ <=> L-Galactono-1,4-lactone + NADH + H+ (R07675, EC 1.1.1.316). Catalysed by L-galactose dehydrogenase: 131218786.
8. L-Galactono-1,4-lactone <=> Ascorbate. L-Galactono-1,4-lactone + 2 Ferricytochrome c <=> Ascorbate + 2 Ferrocytochrome c + 2 H+ (R00640, EC 1.3.2.3). Catalysed by L-galactono-1,4-lactone dehydrogenase: 131236723.

[Reaction sequence 27]
1. Geranylgeranyl diphosphate <=> ent-Copalyl diphosphate (R02068, EC 5.5.1.13). Catalysed by ent-copalyl diphosphate synthase: 131222599.
2. ent-Copalyl diphosphate <=> ent-Kaurene. ent-Copalyl diphosphate <=> ent-Kaurene + Diphosphate (R05092, EC 4.2.3.19). Catalysed by ent-kaurene synthase: 131221117.
3. ent-Kaurene <=> Kaur-16-en-18-ol. ent-Kaurene + [Reduced NADPH---hemoprotein reductase] + Oxygen <=> Kaur-16-en-18-ol + [Oxidized NADPH---hemoprotein reductase] + H2O (R06291, EC 1.14.14.86). Catalysed by ent-kaurene oxidase: 131222758.
4. Kaur-16-en-18-ol <=> Kaur-16-en-18-al. Kaur-16-en-18-ol + [Reduced NADPH---hemoprotein reductase] + Oxygen <=> Kaur-16-en-18-al + [Oxidized NADPH---hemoprotein reductase] + 2 H2O (R06292, EC 1.14.14.86). Catalysed by ent-kaurene oxidase: 131222758.
5. Kaur-16-en-18-al <=> Kaur-16-en-18-oic acid. Kaur-16-en-18-al + [Reduced NADPH---hemoprotein reductase] + Oxygen <=> Kaur-16-en-18-oic acid + [Oxidized NADPH---hemoprotein reductase] + H2O (R06293, EC 1.14.14.86). Catalysed by ent-kaurene oxidase: 131222758.
6. Kaur-16-en-18-oic acid <=> ent-7alpha-Hydroxykaur-16-en-19-oic acid. Kaur-16-en-18-oic acid + [Reduced NADPH---hemoprotein reductase] + Oxygen <=> ent-7alpha-Hydroxykaur-16-en-19-oic acid + [Oxidized NADPH---hemoprotein reductase] + H2O (R06294, EC 1.14.14.107). Catalysed by ent-kaurenoic acid monooxygenase: 131233207, 131248159.

This pathway is Metabolic pathways - Magnolia sinica.
KEGG pathway msin01100
